Glycerolipid metabolism in Ehrlichia chaffeensis str. Osceola
Subsystem of 1249654.3 (emmamglass/Bacterial_Pathogens_GENRE_Database), a genome-scale metabolic model of Ehrlichia chaffeensis str. Osceola. It holds 3 reactions and 4 genes.
The model file names no subsystems; reactions are grouped by the subsystem or pathway that their identifiers have in BiGG, VMH, KEGG or MetaCyc, so a group may be only a fragment of its pathway.
Identifiers like ech:ECH_0072 are KEGG genes, often of other species, which seem to stand in for this genome's matching genes.

- CoA + 2 H+ + 1,2-diacyl-sn-glycerol 3-phosphate <-> 1-Acyl-sn-glycerol 3-phosphate + Acyl-CoA in the cytosol. Acyl-Coa:1-Acyl-Sn-Glycerol-3-Phosphate 2-O-Acyltransferase (EC 2.3.1.51), encoded by ech:ECH_0072.
- Glycerol-3-phosphate + Acyl-CoA + H+ <-> 1-Acyl-sn-glycerol 3-phosphate + CoA in the cytosol. acyl-CoA:sn-glycerol-3-phosphate 1-O-acyltransferase (EC 2.3.1.15), encoded by ech:ECH_0447 or ech:ECH_0027.
- Glyceride + H2O <-> Glycerol + Carboxylic acid + H+ in the cytosol. Monoacylglycerol Acylhydrolase (EC 3.1.1.23, 3.1.1.79), encoded by sdo:SD1155_03255.